Propanoate metabolism in Lacticaseibacillus casei
Subsystem of Lactobacillus casei Lc-10 (Tjmoutinho/Lactobacillus), a genome-scale metabolic model of Lacticaseibacillus casei. It holds 8 reactions and 11 genes.
The model file names no subsystems; reactions are grouped by the subsystem or pathway that their identifiers have in BiGG, VMH, KEGG or MetaCyc, so a group may be only a fragment of its pathway.

1. (S)-2-Methyl-3-oxopropanoyl-CoA:pyruvate carboxyltransferase (rxn00678_c), EC 2.1.3.1
   Pyruvate + D-methylmalonyl-CoA <=> Oxaloacetate + Propionyl-CoA  (cytosol)
   Genes: 1051655_._5_._peg_._1454

2. Malonyl-CoA:pyruvate carboxytransferase (rxn00258_c), EC 2.1.3.1
   Pyruvate + Malonyl-CoA <=> Acetyl-CoA + Oxaloacetate  (cytosol)
   Genes: 1051655_._5_._peg_._1454

3. propanoyl-CoA:formate C-propanoyltransferase (rxn04794_c), EC 2.3.1.-, 2.3.1.54
   CoA + 2-Oxobutyrate <=> Formate + Propionyl-CoA  (cytosol)
   Genes: 1051655_._5_._peg_._1408

4. propanoyl-CoA:phosphate propanoyltransferase (rxn00670_c), EC 2.3.1.-, 2.3.1.222, 2.3.1.8
   Phosphate + Propionyl-CoA <=> CoA + Propionyl phosphate  (cytosol)
   Genes: 1051655_._5_._peg_._933

5. ATP:propanoate phosphotransferase (rxn00985_c), EC 2.7.2.1, 2.7.2.15
   ATP + Propionate <=> ADP + Propionyl phosphate  (cytosol)
   Genes: 1051655_._5_._peg_._173 or 1051655_._5_._peg_._2159

6. 3-oxopropanoate:NADP+ oxidoreductase (CoA-malonylating) (rxn00532_c), EC 1.2.1.-, 1.2.1.18, 1.2.1.75
   NADP + CoA + 3-Oxopropanoate <=> NADPH + H+ + Malonyl-CoA  (cytosol)
   Genes: 1051655_._5_._peg_._92

7. (S)-Methylmalonyl-CoA hydrolase (rxn01995_c), EC 3.1.2.17
   H2O + D-methylmalonyl-CoA <=> CoA + H+ + Methylmalonate  (cytosol)
   Genes: 1051655_._5_._peg_._1934

8. 2-Hydroxybutyrate:NAD+ oxidoreductase (rxn00741_c), EC 1.1.1.27
   NAD + 2-Hydroxybutyrate <=> NADH + H+ + 2-Oxobutyrate  (cytosol)
   Genes: 1051655_._5_._peg_._1310 or 1051655_._5_._peg_._2524 or 1051655_._5_._peg_._2585 or 1051655_._5_._peg_._562